AGORA 1.03 Prevotella enoeca JCM 12259: Pentose and glucuronate interconversions
Organism: Prevotella enoeca JCM 12259
8 reactions and 10 genes.

reaction | equation | compartment | EC | gene rule | PMID
A5PISO: arabinose-5-phosphate isomerase | D-ribulose 5-phosphate(2-) ⇌ D-Arabinose 5-phosphate | cytosol | 5.3.1.13 | g.242258.CDS.872 or g.242258.CDS.1898 | -
ARAI: L-arabinose isomerase | L-arabinose ⇌ L-Ribulose | cytosol | 5.3.1.4, 5.3.1.5 | g.242258.CDS.2507 | -
DDGLK: 2-dehydro-3-deoxygluconokinase | 2-Dehydro-3-deoxy-D-gluconate + ATP → 2-Dehydro-3-deoxy-D-gluconate 6-phosphate + ADP + H+ | cytosol | 2.7.1.178, 2.7.1.45 | g.242258.CDS.1054 | -
DRIBI: D ribose aldose ketose isomerase | D-ribose ⇌ D-ribulose | cytosol | - | g.242258.CDS.1120 | -
RB5PE: L-ribulose-5-phosphate 3-epimerase | L-Ribulose 5-phosphate ⇌ L-Xylulose 5-phosphate | cytosol | - | g.242258.CDS.347 | -
RBP4E: L-ribulose-phosphate 4-epimerase | L-Ribulose 5-phosphate ⇌ D-xylulose 5-phosphate(2-) | cytosol | 5.1.3.4 | g.242258.CDS.2542 | -
UDPGDr: UDPglucoseNAD+ oxidoreductase | H2O + 2 NAD+ + UDPglucose ⇌ 3 H+ + 2 NADH + UDP-D-glucuronate | cytosol | - | g.242258.CDS.1063 or g.242258.CDS.970 | -
XYLI1: xylose isomerase | aldehydo-D-xylose ⇌ D-xylulose | cytosol | 5.3.1.5 | g.242258.CDS.1104 | -